One subsystem of Glycine_max_SEED_model (dengxiao01/model_contorl), a genome-scale metabolic model of Glycine max: 9 reactions and 10 genes.
The model file names no subsystems; reactions are grouped by the subsystem or pathway that their identifiers have in BiGG, VMH, KEGG or MetaCyc, so a group may be only a fragment of its pathway.

- ATP + Dephospho-CoA => ADP + CoA + H+ in the peroxisome_0. ATP:dephospho-CoA 3'-phosphotransferase (EC 2.7.1.24), encoded by Glyma.19G209400.1 or Glyma.03G212300.1.
- H2O + 3-Methyl-2-oxobutanoate + 5-10-Methylenetetrahydrofolate <=> Tetrahydrofolate + 2-Dehydropantoate in the cytosol_0. 5 10 Methylenetetrahydrofolate 3 methyl 2 oxobutanoate hydroxymethyltransferase (EC 2.1.2.11), encoded by Glyma.09G254700.1 or Glyma.07G064600.1.
- NADP + Pantoate <=> NADPH + H+ + 2-Dehydropantoate in the cytosol_0. Pantoate NADP plus 2 oxidoreductase (EC 1.1.1.169), encoded by unknown gene.
- H2O + 3-Methyl-2-oxobutanoate + 5-10-Methylenetetrahydrofolate <=> Tetrahydrofolate + 2-Dehydropantoate in the mitochondria_0. 5 10 Methylenetetrahydrofolate 3 methyl 2 oxobutanoate hydroxymethyltransferase m0 (EC 2.1.2.11), encoded by Glyma.09G254700.1 or Glyma.07G064600.1.
- ATP + PAN => ADP + H+ + 4-phosphopantothenate in the cytosol_0. ATP:pantothenate 4'-phosphotransferase (EC 2.7.1.33), encoded by Glyma.13G146900.1 or Glyma.17G089200.1 or Glyma.18G139100.1.
- CTP + L-Cysteine + 4-phosphopantothenate => PPi + CMP + 2 H+ + (R)-4'-Phosphopantothenoyl-L-cysteine in the cytosol_0. 4 Phosphopantothenate L cysteine ligase (EC 6.3.2.5), encoded by Glyma.06G107500.1.
- H+ + (R)-4'-Phosphopantothenoyl-L-cysteine => CO2 + Phosphopantetheine in the cytosol_0. N-[(R)-4'-Phosphopantothenoyl]-L-cysteine carboxy-lyase (EC 4.1.1.36), encoded by Glyma.07G082800.1.
- ATP + Phosphopantetheine <=> PPi + Dephospho-CoA in the cytosol_0. ATP:pantetheine-4'-phosphate adenylyltransferase (EC 2.7.7.3), encoded by Glyma.02G276900.1.
- ATP + Dephospho-CoA => ADP + CoA + H+ in the cytosol_0. ATP:dephospho-CoA 3'-phosphotransferase (EC 2.7.1.24), encoded by Glyma.19G209400.1 or Glyma.03G212300.1.

Subsystem: Pantothenate and CoA biosynthesis